One subsystem of Gut microbiome atlas model msp_0789, a genome-scale metabolic model of Prevotella sp. CAG:1185 (metagenomic species pangenome msp_0789): 20 reactions.
The model file names no subsystems; reactions are grouped by the subsystem or pathway that their identifiers have in BiGG, VMH, KEGG or MetaCyc, so a group may be only a fragment of its pathway.

reaction | equation | compartment | EC | gene rule | PMID
beta-D-Glucoside glucohydrolase | H2O + CELB -> 2 beta-D-Glucose | cytosol | 3.2.1.21 | - | -
1,4-beta-D-Glucan glucohydrolase | H2O + CELB -> 2 D-Glucose | cytosol | 3.2.1.74, 3.2.1.21 | - | -
Cellobiose:orthophosphate alpha-D-glucosyltransferase | Phosphate + H+ + CELB <-> D-Glucose + Glucose-1-phosphate | cytosol | 2.4.1.20 | - | -
Amylomaltase (maltotriose) | Maltose + Amylotriose <-> D-Glucose + Maltotetraose | cytosol | 2.4.1.25 | - | -
Amylomaltase (maltotetraose) | Maltose + Maltotetraose <-> D-Glucose + Maltopentaose | cytosol | 2.4.1.25 | - | -
Amylomaltase (maltopentaose) | Maltose + Maltopentaose <-> D-Glucose + Maltohexaose | cytosol | 2.4.1.25 | - | -
ATP:alpha-D-glucose-1-phosphate adenyltransferase | ATP + Glucose-1-phosphate <-> PPi + ADPglucose | cytosol | 2.7.7.27 | - | -
CTP:D-glucose-1-phosphate cytidylyltransferase | CTP + Glucose-1-phosphate <-> PPi + CDP-glucose | cytosol | 2.7.7.33 | - | -
1,4-alpha-D-Glucan:orthophosphate alpha-D-glucosyltransferase | Phosphate + H+ + Starch <-> Glucose-1-phosphate + Amylose | cytosol | 2.4.1.1 | - | -
UDPglucuronate 4-epimerase | UDPglucuronate <-> UDPgalacturonate | cytosol | 5.1.3.6 | - | -
beta-D-Glucose 1-phosphate 1,6-phosphomutase | beta-D-Glucose 1-phosphate <-> beta-D-Glucose 6-phosphate | cytosol | 5.4.2.6 | - | -
Protein-N(pai)-phosphohistidine:sugar N(pai)-phosphotransferase | H+ + Sucrose + Protein N-pros-phosphohistidine -> 6-Phosphosucrose + Protein histidine | cytosol | 2.7.1.69 | - | -
Sucrose 6-phosphate fructohydrolase | H2O + 6-Phosphosucrose -> D-glucose-6-phosphate + D-Fructose | cytosol | 3.2.1.26 | - | -
Dextrin 6-alpha-D-glucanohydrolase | H2O + Starch -> D-Glucose + Amylose | cytosol | 3.2.1.33 | - | -
D-Glucoside glucohydrolase | H2O + D-Glucoside -> D-Glucose + ROH | cytosol | 3.2.1.21 | - | -
rxn11965 | H+ + TRHL + Protein N-pros-phosphohistidine -> Trehalose 6-phosphate + Protein histidine | cytosol | 2.7.1.69 | - | -
alpha,alpha-Trehalose-6-phosphate phosphoglucohydrolase | H2O + Trehalose 6-phosphate -> D-Glucose + D-glucose-6-phosphate | cytosol | 3.2.1.122, 3.2.1.93 | - | -
1,4-alpha-D-Glucan maltohydrolase | Starch -> 4 D-Glucose + Maltose | cytosol | 3.2.1.2 | - | -
alpha-D-Glucoside glucohydrolase | H2O + Maltose -> 2 D-Glucose | cytosol | 3.2.1.20 | - | -
Protein-N(pai)-phosphohistidine:sugar N(pai)-phosphotransferase | H+ + Maltose + Protein N-pros-phosphohistidine -> maltose-6-phosphate + Protein histidine | cytosol | 2.7.1.69 | - | -

Subsystem: Starch and sucrose metabolism